EICOSANOID METABOLISM in an organism or community that the file does not name
Subsystem of BC07LN_41 (blhansen/GEM_method_review), a genome-scale metabolic model of an organism or community that the file does not name. It holds 21 reactions and 13 genes.
The model file names no subsystems; reactions are grouped by the subsystem or pathway that their identifiers have in BiGG, VMH, KEGG or MetaCyc, so a group may be only a fragment of its pathway.

reaction | equation | compartment | EC | gene rule | PMID
Leukotriene C4 synthase | glutathionate(1-) + leukotriene A4(1-) => leukotriene C4(2-) | endoplasmic reticulum | 4.4.1.20 | HGNC:6719 or HGNC:7063 or HGNC:7064 | -
Gamma-glutamyltransferase 5 | H2O + leukotriene C4(2-) <=> L-glutamate(1-) + leukotriene D4 | endoplasmic reticulum | 3.4.19.14 | HGNC:4260 | -
Leukotriene D4 dipeptidase | H2O + leukotriene D4 <=> glycine + leukotriene E4(1-) | cytoplasm | 3.4.14.6 | - | -
RE1818 | 12-dehydro-leukotriene B4 + glutathionate(1-) <=> 12-oxo-c-LTB3 | mitochondrion | - | HGNC:16906 or HGNC:4643 or HGNC:7061 | -
RE1818 | 12-dehydro-leukotriene B4 + glutathionate(1-) <=> 12-oxo-c-LTB3 | endoplasmic reticulum | - | HGNC:7061 or HGNC:7063 or HGNC:7064 | -
RE1818 | 12-dehydro-leukotriene B4 + glutathionate(1-) <=> 12-oxo-c-LTB3 | peroxisome | - | HGNC:16906 | -
RE3012 | 20-oxoleukotriene B4 + H2O + NAD(1-) <=> 2 H+ + 20-hydroxy-20-oxoleukotriene B4(2-) + NADH(2-) | cytoplasm | - | HGNC:405 or HGNC:412 | -
RE3337 | 5-oxo-12(R)-hydroxy-eicosa-2E,8E,10E,14Z-tetraenoyl-CoA + H2O <=> 3(S),12(R)-dihydroxy-5-oxo-eicosa-8E,10E,14Z-trienoyl-CoA | mitochondrion | - | HGNC:3151 or HGNC:3247 or HGNC:4801 or HGNC:4803 | -
RE3344 | 5-oxo-12(S)-hydroxy-eicosa-2E,8E,10E,14Z-tetraenoyl-CoA + H2O <=> 3(S),12(S)-dihydroxy-5-oxo-eicosa-8E,10E,14Z-trienoyl-CoA | mitochondrion | - | HGNC:3151 or HGNC:3247 or HGNC:4801 or HGNC:4803 | -
RE3447 | 5(S),12(R)-dihydroxy-eicosa-2,8-trans-6,14-cis-tetraenoyl-CoA + H2O <=> 3(S),5(S),12(R)-trihydroxy-eicosa-8-trans-6,14-cis-trienoyl-CoA | mitochondrion | - | HGNC:3151 or HGNC:3247 or HGNC:4801 or HGNC:4803 | -
RE3532 | 9-deoxy-delta12-PGD2 + glutathionate(1-) <=> S-(9-deoxy-delta12-PGD2)-glutathione | mitochondrion | - | HGNC:16906 or HGNC:4643 or HGNC:7061 | -
RE3532 | 9-deoxy-delta12-PGD2 + glutathionate(1-) <=> S-(9-deoxy-delta12-PGD2)-glutathione | endoplasmic reticulum | - | HGNC:7061 or HGNC:7063 or HGNC:7064 | -
RE3533 | prostaglandin J2 + glutathionate(1-) <=> S-(PGJ2)-glutathione | mitochondrion | - | HGNC:16906 or HGNC:4643 or HGNC:7061 | -
RE3533 | prostaglandin J2 + glutathionate(1-) <=> S-(PGJ2)-glutathione | endoplasmic reticulum | - | HGNC:7061 or HGNC:7063 or HGNC:7064 | -
RE3534 | delta12-Prostaglandin J2 + glutathionate(1-) <=> S-(9-deoxy-delta9,12-PGD2)-glutathione | mitochondrion | - | HGNC:16906 or HGNC:4643 or HGNC:7061 | -
RE3534 | delta12-Prostaglandin J2 + glutathionate(1-) <=> S-(9-deoxy-delta9,12-PGD2)-glutathione | endoplasmic reticulum | - | HGNC:7061 or HGNC:7063 or HGNC:7064 | -
RE3554 | prostaglandin A2 + glutathionate(1-) <=> S-(PGA2)-glutathione + H+ | mitochondrion | - | HGNC:16906 or HGNC:4643 or HGNC:7061 | -
RE3554 | prostaglandin A2 + glutathionate(1-) <=> S-(PGA2)-glutathione + H+ | endoplasmic reticulum | - | HGNC:7061 or HGNC:7063 or HGNC:7064 | -
RE3557 | prostaglandin A1(1-) + glutathionate(1-) <=> S-(PGA1)-glutathione | mitochondrion | - | HGNC:16906 or HGNC:4643 or HGNC:7061 | -
RE3557 | prostaglandin A1(1-) + glutathionate(1-) <=> S-(PGA1)-glutathione | endoplasmic reticulum | - | HGNC:7061 or HGNC:7063 or HGNC:7064 | -
RE3563 | 18E-20-oxo-20-CoA-LTB4 + H2O <=> 20-CoA-20-oxo-18R-hydroxyleucotriene B4 | mitochondrion | - | HGNC:3151 or HGNC:3247 or HGNC:4801 or HGNC:4803 | -

Genes: HGNC:4260, HGNC:6719, HGNC:7063, HGNC:7064, HGNC:16906, HGNC:4643, HGNC:7061, HGNC:405, HGNC:412, HGNC:3151, HGNC:3247, HGNC:4801, HGNC:4803